Threonine and Lysine Metabolism in Salmonella enterica subsp. enterica serovar Typhimurium str. LT2
Subsystem of salmonella_fbc (opencobra/cobrapy), a genome-scale metabolic model of Salmonella enterica subsp. enterica serovar Typhimurium str. LT2. It holds 18 reactions and 19 genes.

1. aspartate kinase (ASPK), EC 2.7.2.4
   ATP + L-Aspartate <-> ADP + 4-Phospho-L-aspartate  (cytoplasm)
   Genes: thrA or metL or lysC

2. aspartate semialdehyde dehydrogenase (ASAD), EC 1.2.1.11
   Phosphate + L-Aspartate-4-semialdehyde + Nicotinamide-adenine-dinucleotide-phosphate <-> H + 4-Phospho-L-aspartate + Nicotinamide-adenine-dinucleotide-phosphate--reduced  (cytoplasm)
   Genes: asd

3. L allo threonine dehydrogenase (ATHRDHr), EC 1.1.1.381
   L-Allo-threonine + Nicotinamide-adenine-dinucleotide-phosphate <-> L-2-Amino-3-oxobutanoate + Nicotinamide-adenine-dinucleotide-phosphate--reduced + H  (cytoplasm)
   Genes: ydfG

4. L 2 amino 3 oxobutanoate decarboxylation spontaneous (AOBUTDs), EC 1.1.1.381
   L-2-Amino-3-oxobutanoate + H -> CO2 + Aminoacetone  (cytoplasm)
   Genes: none (spontaneous)

5. dihydrodipicolinate reductase NADPH (DHDPRy), EC 1.3.1.26
   H + Nicotinamide-adenine-dinucleotide-phosphate--reduced + 2-3-Dihydrodipicolinate -> 2-3-4-5-Tetrahydrodipicolinate + Nicotinamide-adenine-dinucleotide-phosphate  (cytoplasm)
   Genes: dapB

6. homoserine dehydrogenase NADPH (HSDy), EC 1.1.1.3
   L-Homoserine + Nicotinamide-adenine-dinucleotide-phosphate <-> H + L-Aspartate-4-semialdehyde + Nicotinamide-adenine-dinucleotide-phosphate--reduced  (cytoplasm)
   Genes: metL or thrA

7. dihydrodipicolinate synthase (DHDPS)
   L-Aspartate-4-semialdehyde + Pyruvate -> 2 H2O + H + 2-3-Dihydrodipicolinate  (cytoplasm)
   Genes: dapA

8. tetrahydrodipicolinate succinylase (THDPS), EC 2.3.1.117
   Succinyl-CoA + H2O + 2-3-4-5-Tetrahydrodipicolinate -> N-Succinyl-2-L-amino-6-oxoheptanedioate + Coenzyme-A  (cytoplasm)
   Genes: dapD

9. succinyldiaminopimelate transaminase (SDPTA), EC 2.6.1.17
   N-Succinyl-LL-2-6-diaminoheptanedioate + 2-Oxoglutarate <-> N-Succinyl-2-L-amino-6-oxoheptanedioate + L-Glutamate  (cytoplasm)
   Genes: argD

10. homoserine kinase (HSK), EC 2.7.1.39
   L-Homoserine + ATP -> ADP + O-Phospho-L-homoserine + H  (cytoplasm)
   Genes: thrB

11. threonine synthase (THRS), EC 4.2.3.1
   H2O + O-Phospho-L-homoserine -> Phosphate + L-Threonine  (cytoplasm)
   Genes: thrC

12. Threonine aldolase (THRAi)
   L-Threonine -> Glycine + Acetaldehyde  (cytoplasm)
   Genes: glyA or ltaA

13. phospho L threonine phosphatase periplasmic (PTHRpp), EC 3.1.3
   H2O + L-Threonine-O-3-phosphate -> L-Threonine + Phosphate  (periplasm)
   Genes: aphA

14. succinyl diaminopimelate desuccinylase (SDPDS), EC 3.5.1.18
   N-Succinyl-LL-2-6-diaminoheptanedioate + H2O -> Succinate + LL-2-6-Diaminoheptanedioate  (cytoplasm)
   Genes: dapE

15. diaminopimelate epimerase (DAPE), EC 5.1.1.7
   LL-2-6-Diaminoheptanedioate <-> meso-2-6-Diaminoheptanedioate  (cytoplasm)
   Genes: dapF

16. diaminopimelate decarboxylase (DAPDC), EC 4.1.1.20
   meso-2-6-Diaminoheptanedioate + H -> CO2 + L-Lysine  (cytoplasm)
   Genes: lysA

17. lysine decarboxylase (LYSDC), EC 4.1.1.18
   H + L-Lysine -> CO2 + 1-5-Diaminopentane  (cytoplasm)
   Genes: ldcC or cadA

18. L allo Threonine Aldolase (THRA2i)
   L-Allo-threonine -> Acetaldehyde + Glycine  (cytoplasm)
   Genes: glyA or ltaA

Genes: asd, thrA, metL, lysC, ydfG, lysA, dapF, dapB, dapA, thrB, ldcC, cadA, aphA, dapE, argD, dapD, glyA, ltaA, thrC